Glutamate metabolism in Helicobacter pylori Hp P 8b
Subsystem of AGORA2 Helicobacter pylori Hp P 8b, a genome-scale metabolic model of Helicobacter pylori Hp P 8b, version 2.01. It holds 7 reactions and 8 genes.
Reactions are grouped by the subsystem they have in other AGORA2 strains.

- D-Glutamate ⇌ L-glutamate in the cytoplasm. glutamate racemase (EC 5.1.1.3), encoded by 992105.3.601.peg.
- ATP + L-glutamate + H+ ⇌ ADP + L-Glutamyl 1-phosphate in the cytoplasm. ATP:L-glutamate 1-phosphotransferase, encoded by WP_000879984.1 or AYS22_RS06865.
- ATP + L-glutamate + Ammonium → ADP + L-glutamine + H+ + phosphate in the cytoplasm. Glutamine Synthetase (EC 6.3.1.2), encoded by 992105.3.591_18.peg.
- L-glutamate + H+ → 4-Aminobutanoate + CO2 in the cytoplasm. Glutamate Decarboxylase (EC 4.1.1.15), encoded by AYS22_RS05240 or WP_001158543.1.
- L-glutamate + H2O + NADP+ ⇌ 2-Oxoglutarate + H+ + NADPH + Ammonium in the cytoplasm. glutamate dehydrogenase (NADP) (EC 1.4.1.4), encoded by 992105.3.1158_8.peg.
- 1-Pyrroline-5-carboxylate + 2 H2O + NAD+ → L-glutamate + H+ + NADH in the cytoplasm. 1-pyrroline-5-carboxylate dehydrogenase (EC 1.5.1.12), encoded by AYS22_RS00665.
- L-Glutamate 5-semialdehyde + H2O + NAD+ → L-glutamate + 2 H+ + NADH in the cytoplasm. 1-pyrroline-5-carboxylate dehydrogenase (EC 1.5.1.12), encoded by AYS22_RS00665.